Phosphatidylethanolamine Biosynthesis PE(20:2(11Z,14Z)/18:4(6Z,9Z,12Z,15Z)) (SMP0015472, PW016344)

Organism: Homo sapiens
Category: Metabolic

Summary
Phosphatidylethanolamines (PE) are a class of phospholipids that incorporate a phosphoric acid headgroup into a diacylglycerol backbone. They are the second most abundant phospholipid in eukaryotic cell membranes, and contrary to phosphatidylcholine, it is concentrated with phosphatidylserine in the cell membrane's inner leaflet. In Homo sapiens, there exist two phosphatidylethanolamine biosynthesis pathways. In the visualization, all enzymes that are dark green in colour are membrane-localized. The first pathway synthesizes phosphatidylethanolamine from ethanolamine via the Kennedy pathway. First, the cytosol-localized enzyme choline/ethanolamine kinase catalyzes the conversion of choline into phosphocholine. Second, choline-phosphate cytidylyltransferase, localized to the endoplasmic reticulum membrane, catalyzes the conversion of phosphocholine to CDP-choline. Last, choline/ethanolaminephosphotransferase catalyzes phosphatidylcholine biosynthesis from CDP-choline. It requires either magnesium or manganese ions as cofactors. Phosphatidylethanolamine is also synthesized from phosphatidylserine at the mitochondrial inner membrane by phosphatidylserine decarboxylase. Phosphatidylserine, itself, is synthesized using a base-exchange reaction with phosphatidylcholine. This reaction is catalyzed by phosphatidylserine synthase which is located in the endoplasmic reticulum membrane.

Proteins
Phosphatidylserine synthase 1 (PTDSS1, P48651); Phosphatidylserine decarboxylase proenzyme (PISD, Q9UG56); Ethanolamine-phosphate cytidylyltransferase (PCYT2, Q99447); Choline/ethanolaminephosphotransferase 1 (CEPT1, Q9Y6K0); Choline kinase alpha (CHKA, P35790)

Metabolites
Adenosine diphosphate; Adenosine triphosphate; CDP-Ethanolamine; Carbon dioxide; Choline; Cytidine monophosphate; Cytidine triphosphate; DG(20:2(11Z,14Z)/18:4(6Z,9Z,12Z,15Z)/0:0); Ethanolamine; Hydrogen Ion; L-Serine; O-Phosphoethanolamine; PC(20:2(11Z,14Z)/18:4(6Z,9Z,12Z,15Z)); PE(20:2(11Z,14Z)/18:4(6Z,9Z,12Z,15Z)); PS(20:2(11Z,14Z)/18:4(6Z,9Z,12Z,15Z)); Pyrophosphate

Steps
1. PC(20:2(11Z,14Z)/18:4(6Z,9Z,12Z,15Z)) + L-Serine => PS(20:2(11Z,14Z)/18:4(6Z,9Z,12Z,15Z)) + Choline; enzyme: Phosphatidylserine synthase 1 (PTDSS1); EC 2.7.8.-
2. PS(20:2(11Z,14Z)/18:4(6Z,9Z,12Z,15Z)) => PE(20:2(11Z,14Z)/18:4(6Z,9Z,12Z,15Z)) + Carbon dioxide; enzyme: Phosphatidylserine decarboxylase proenzyme (PISD)
3. Ethanolamine + Adenosine triphosphate => Adenosine diphosphate + Hydrogen Ion + O-Phosphoethanolamine; enzyme: Choline kinase alpha (CHKA); EC 2.7.1.82
4. Cytidine triphosphate + O-Phosphoethanolamine => CDP-Ethanolamine + Pyrophosphate; enzyme: Ethanolamine-phosphate cytidylyltransferase (PCYT2); EC 2.7.7.14
5. DG(20:2(11Z,14Z)/18:4(6Z,9Z,12Z,15Z)/0:0) + CDP-Ethanolamine => Cytidine monophosphate + PE(20:2(11Z,14Z)/18:4(6Z,9Z,12Z,15Z)); enzyme: Choline/ethanolaminephosphotransferase 1 (CEPT1)

Linked pathways
Phosphatidylcholine Biosynthesis via PC(20:2(11Z,14Z)/18:4(6Z,9Z,12Z,15Z))

References
PMID 22791820, PMID 10893425, PMID 19915674, PMID 1618328, PMID 16554811, PMID 15489334, PMID 9083101, PMID 14702039